A KEGG organism pathway
Organism: Leclercia sp. J807 (Prokaryotes > Bacteria > Enterobacteria > Leclercia)
Genes are placed on KEGG's reference pathway by orthology. The organism may not use every step.

Reaction sequence 1:
1. L-Arginine => N2-Succinyl-L-arginine. Succinyl-CoA + L-Arginine <=> CoA + N2-Succinyl-L-arginine (R00832, EC 2.3.1.109). Catalysed by arginine N-succinyltransferase: astA (GNG26_09070).
2. N2-Succinyl-L-arginine => N2-Succinyl-L-ornithine. N2-Succinyl-L-arginine + 2 H2O <=> N2-Succinyl-L-ornithine + CO2 + 2 Ammonia (R04189, EC 3.5.3.23). Catalysed by succinylarginine dihydrolase: astB (GNG26_09080).
3. N2-Succinyl-L-ornithine => N-Succinyl-L-glutamate 5-semialdehyde. N2-Succinyl-L-ornithine + 2-Oxoglutarate <=> N-Succinyl-L-glutamate 5-semialdehyde + L-Glutamate (R04217, EC 2.6.1.81). Catalysed by succinylornithine aminotransferase: astC (GNG26_09065).
4. N-Succinyl-L-glutamate 5-semialdehyde => N-Succinyl-L-glutamate. N-Succinyl-L-glutamate 5-semialdehyde + NAD+ + H2O <=> N-Succinyl-L-glutamate + NADH + H+ (R05049, EC 1.2.1.71). Catalysed by succinylglutamic semialdehyde dehydrogenase: astD (GNG26_09075).
5. N-Succinyl-L-glutamate => L-Glutamate. N-Succinyl-L-glutamate + H2O <=> L-Glutamate + Succinate (R00411, EC 3.5.1.96). Catalysed by succinylglutamate desuccinylase: astE (GNG26_09085).

Reaction sequence 2:
1. L-Arginine => Agmatine. L-Arginine <=> Agmatine + CO2 (R00566, EC 4.1.1.19). Catalysed by arginine decarboxylase: speA (GNG26_18400).
2. Agmatine => Putrescine. Agmatine + H2O <=> Putrescine + Urea (R01157, EC 3.5.3.11). Catalysed by agmatinase: speB (GNG26_18375).
3. New starting compound: S-Adenosyl-L-methionine => S-Adenosylmethioninamine. S-Adenosyl-L-methionine + H+ <=> S-Adenosylmethioninamine + CO2 (R00178, EC 4.1.1.50). Catalysed by S-adenosylmethionine decarboxylase: speD (GNG26_03600).
4. S-Adenosylmethioninamine + Putrescine => Spermidine. S-Adenosylmethioninamine + Putrescine <=> 5'-Methylthioadenosine + Spermidine (R01920, EC 2.5.1.16). Catalysed by spermidine synthase: speE (GNG26_03605).

Reaction sequence 3:
1. L-Glutamate => L-Glutamyl 5-phosphate. ATP + L-Glutamate <=> ADP + L-Glutamyl 5-phosphate (R00239, EC 2.7.2.11). Catalysed by glutamate 5-kinase: proB (GNG26_04140).
2. L-Glutamyl 5-phosphate => L-Glutamate 5-semialdehyde. L-Glutamate 5-semialdehyde + Orthophosphate + NADP+ <=> L-Glutamyl 5-phosphate + NADPH + H+ (R03313, EC 1.2.1.41). Catalysed by glutamate-5-semialdehyde dehydrogenase: proA (GNG26_04145).
3. L-Glutamate 5-semialdehyde <=> (S)-1-Pyrroline-5-carboxylate. L-Glutamate 5-semialdehyde <=> (S)-1-Pyrroline-5-carboxylate + H2O (R03314). Non-enzymatic.
4. (S)-1-Pyrroline-5-carboxylate <=> L-Proline. L-Proline + NADP+ <=> (S)-1-Pyrroline-5-carboxylate + NADPH + H+ (R01251, EC 1.5.1.2). Catalysed by pyrroline-5-carboxylate reductase: proC (GNG26_04495).

Reaction sequence 4:
1. L-Proline => (S)-1-Pyrroline-5-carboxylate. L-Proline + Quinone <=> (S)-1-Pyrroline-5-carboxylate + Hydroquinone (R01253, EC 1.5.5.2). Catalysed by RHH-type transcriptional regulator, proline utilization regulon repressor / proline dehydrogenase / delta 1-pyrroline-5-carboxylate dehydrogenase: putA (GNG26_07945).
2. (S)-1-Pyrroline-5-carboxylate <=> L-Glutamate 5-semialdehyde. L-Glutamate 5-semialdehyde <=> (S)-1-Pyrroline-5-carboxylate + H2O (R03314). Non-enzymatic.
3. L-Glutamate 5-semialdehyde => L-Glutamate. L-Glutamate 5-semialdehyde + NADP+ + H2O <=> L-Glutamate + NADPH + H+ (R13148, EC 1.2.1.88). Catalysed by RHH-type transcriptional regulator, proline utilization regulon repressor / proline dehydrogenase / delta 1-pyrroline-5-carboxylate dehydrogenase: putA.

Further reactions:
* N4-Acetylaminobutanal => 4-Acetamidobutanoate. N4-Acetylaminobutanal + NAD+ + H2O <=> 4-Acetamidobutanoate + NADH + H+ (R05050, EC 1.2.1.3). Catalysed by aldehyde dehydrogenase (NAD+): GNG26_02560.
* (S)-1-Pyrroline-5-carboxylate <=> L-Proline. L-Proline + NAD+ <=> (S)-1-Pyrroline-5-carboxylate + NADH + H+ (R01248, EC 1.5.1.2). Catalysed by pyrroline-5-carboxylate reductase: proC.
* L-Ornithine => Putrescine. L-Ornithine <=> Putrescine + CO2 (R00670, EC 4.1.1.17). Catalysed by ornithine decarboxylase: speC (GNG26_18535).
* 4-Guanidinobutanamide => 4-Guanidinobutanoate. 4-Guanidinobutanamide + H2O <=> 4-Guanidinobutanoate + Ammonia (R03180, EC 3.5.1.4). Catalysed by amidase: GNG26_13330.
* 4-Aminobutyraldehyde => 4-Aminobutanoate. 4-Aminobutyraldehyde + NADP+ + H2O <=> 4-Aminobutanoate + NADPH + H+ (R01986, EC 1.2.1.3). Catalysed by aldehyde dehydrogenase (NAD+): GNG26_02560.
* 4-Aminobutyraldehyde => 4-Aminobutanoate. 4-Aminobutyraldehyde + NAD+ + H2O <=> 4-Aminobutanoate + NADH + H+ (R02549, EC 1.2.1.19, 1.2.1.3). Catalysed by aldehyde dehydrogenase (NAD+): GNG26_02560; aminobutyraldehyde dehydrogenase: patD (GNG26_02405), patD (GNG26_11675).
* Putrescine => 4-Aminobutyraldehyde. Putrescine + 2-Oxoglutarate <=> 4-Aminobutyraldehyde + L-Glutamate (R01155, EC 2.6.1.82). Catalysed by putrescine aminotransferase: ygjG (GNG26_19060).
* Creatinine => N-Methylhydantoin. Creatinine + H2O <=> N-Methylhydantoin + Ammonia (R02922, EC 3.5.4.21). Catalysed by cytosine/creatinine deaminase: codA (GNG26_20330).
* L-Glutamate 5-semialdehyde => L-Glutamate. L-Glutamate 5-semialdehyde + NAD+ + H2O <=> L-Glutamate + NADH + H+ (R00245, EC 1.2.1.88). Catalysed by RHH-type transcriptional regulator, proline utilization regulon repressor / proline dehydrogenase / delta 1-pyrroline-5-carboxylate dehydrogenase: putA.
* (S)-1-Pyrroline-5-carboxylate => L-Glutamate. (S)-1-Pyrroline-5-carboxylate + NAD+ + 2 H2O <=> L-Glutamate + NADH + H+ (R00707, EC 1.2.1.88). Catalysed by RHH-type transcriptional regulator, proline utilization regulon repressor / proline dehydrogenase / delta 1-pyrroline-5-carboxylate dehydrogenase: putA.
* L-1-Pyrroline-3-hydroxy-5-carboxylate => Hydroxyproline. Hydroxyproline + NAD+ <=> L-1-Pyrroline-3-hydroxy-5-carboxylate + NADH + H+ (R03291, EC 1.5.1.2). Catalysed by pyrroline-5-carboxylate reductase: proC.
* L-1-Pyrroline-3-hydroxy-5-carboxylate => Hydroxyproline. Hydroxyproline + NADP+ <=> L-1-Pyrroline-3-hydroxy-5-carboxylate + NADPH + H+ (R03293, EC 1.5.1.2). Catalysed by pyrroline-5-carboxylate reductase: proC.
* L-4-Hydroxyglutamate semialdehyde => L-erythro-4-Hydroxyglutamate. L-erythro-4-Hydroxyglutamate + NADH + H+ <=> L-4-Hydroxyglutamate semialdehyde + NAD+ + H2O (R05051, EC 1.2.1.88). Catalysed by RHH-type transcriptional regulator, proline utilization regulon repressor / proline dehydrogenase / delta 1-pyrroline-5-carboxylate dehydrogenase: putA.
* L-erythro-4-Hydroxyglutamate => (4R)-4-Hydroxy-2-oxoglutarate. L-erythro-4-Hydroxyglutamate + 2-Oxoglutarate <=> (4R)-4-Hydroxy-2-oxoglutarate + L-Glutamate (R05052, EC 2.6.1.1). Catalysed by aspartate aminotransferase: GNG26_07455.
* L-1-Pyrroline-3-hydroxy-5-carboxylate => L-erythro-4-Hydroxyglutamate. L-1-Pyrroline-3-hydroxy-5-carboxylate + NAD+ + 2 H2O <=> L-erythro-4-Hydroxyglutamate + NADH + H+ (R04444, EC 1.2.1.88). Catalysed by RHH-type transcriptional regulator, proline utilization regulon repressor / proline dehydrogenase / delta 1-pyrroline-5-carboxylate dehydrogenase: putA.
* L-1-Pyrroline-3-hydroxy-5-carboxylate => L-erythro-4-Hydroxyglutamate. L-1-Pyrroline-3-hydroxy-5-carboxylate + NADP+ + 2 H2O <=> L-erythro-4-Hydroxyglutamate + NADPH + H+ (R04445, EC 1.2.1.88). Catalysed by RHH-type transcriptional regulator, proline utilization regulon repressor / proline dehydrogenase / delta 1-pyrroline-5-carboxylate dehydrogenase: putA.

Compounds on the reference map, across all species:
Peptide; S-Adenosyl-L-methionine; Pyruvate; L-Glutamate; Glyoxylate; L-Arginine; L-Ornithine; Urea; Putrescine; L-Proline; Agmatine; Sarcosine; p-Coumaroyl-CoA; Creatine; Spermidine; 4-Aminobutanoate; Feruloyl-CoA; 5-Aminopentanoate; N-Carbamoylputrescine; L-Aspartate 4-semialdehyde; Nitric oxide; 4-Aminobutyraldehyde; Guanidinoacetate; Spermine; D-Proline; Creatinine; Homocarnosine; 1,3-Diaminopropane; 4-Guanidinobutanoate; N-Carbamoylsarcosine; 5-Amino-2-oxopentanoic acid; S-Adenosylmethioninamine; Hydroxyproline; L-Glutamate 5-semialdehyde; N-Acetyl-L-glutamate 5-semialdehyde; Nopaline; Phosphocreatine; N-Methylhydantoin; 4-Guanidinobutanal; N-Acetylputrescine; 4-Acetamidobutanoate; 4-Guanidinobutanamide; Phosphoguanidinoacetate; L-Glutamyl 5-phosphate; N2-Succinyl-L-arginine; Norspermidine; N2-Succinyl-L-ornithine; 1-Pyrroline-2-carboxylate; 5-Guanidino-2-oxopentanoate; (S)-1-Pyrroline-5-carboxylate; Octopine; L-1-Pyrroline-3-hydroxy-5-carboxylate; trans-3-Hydroxy-L-proline; N-Succinyl-L-glutamate; N-Succinyl-L-glutamate 5-semialdehyde; N(omega)-Hydroxyarginine; N4-Acetylaminobutanal; L-4-Hydroxyglutamate semialdehyde; L-Arginine phosphate; (4R)-4-Hydroxy-2-oxoglutarate; L-erythro-4-Hydroxyglutamate; Feruloylputrescine; gamma-L-Glutamylputrescine; gamma-Glutamyl-gamma-aminobutyraldehyde; 4-(L-gamma-Glutamylamino)butanoate; Carboxyspermidine; Carboxynorspermidine; p-Coumaroylputrescine; cis-3-Hydroxy-L-proline; N1-(3-Aminopropyl)agmatine; N1-[(S)-3-amino-3-carboxypropyl]agmatine

This pathway is Arginine and proline metabolism - Leclercia sp. J807.
KEGG pathway lea00330
Class: Metabolism > Amino acid metabolism

Modules complete in this genome:
* Polyamine biosynthesis, arginine => agmatine => putrescine => spermidine (M00133)
* Proline biosynthesis, glutamate => proline (M00015)
* Arginine succinyltransferase pathway, arginine => glutamate (M00879)
* Proline degradation, proline => glutamate (M00970)

Related pathways:
* Citrate cycle (TCA cycle); Arginine biosynthesis; Alanine, aspartate and glutamate metabolism; Glycine, serine and threonine metabolism; Cysteine and methionine metabolism; Lysine degradation; beta-Alanine metabolism; D-Amino acid metabolism; Glutathione metabolism; Glyoxylate and dicarboxylate metabolism; Butanoate metabolism; Pantothenate and CoA biosynthesis
